One subsystem of AGORA2 Escherichia coli O104 H4 str GOS2, a genome-scale metabolic model of Escherichia coli O104 H4 str GOS2, version 2.01: 4 reactions and 6 genes.

1. Adenine Phosphoribosyltransferase, EC 2.4.2.7, 2.4.2.8
   Adenine + 5-Phospho-alpha-D-ribose 1-diphosphate => AMP + Diphosphate  (cytosol)
   Genes: IQC_RS0111815 or WP_000127356.1

2. Guanine Phosphoribosyltransferase, EC 2.4.2.22, 2.4.2.7, 2.4.2.8
   Guanine + 5-Phospho-alpha-D-ribose 1-diphosphate => GMP + Diphosphate  (cytosol)
   Genes: IQC_RS0103045 or IQC_RS0105495

3. Hypoxanthine Phosphoribosyltransferase (Hypoxanthine), EC 2.4.2.8
   Hypoxanthine + 5-Phospho-alpha-D-ribose 1-diphosphate => IMP + Diphosphate  (cytosol)
   Genes: IQC_RS0103045

4. uracil phosphoribosyltransferase, EC 2.4.2.9
   5-Phospho-alpha-D-ribose 1-diphosphate + uracil => Diphosphate + UMP  (cytosol)
   Genes: (IQC_RS0116735 or WP_001386982.1) and unknown gene

Subsystem: Nucleotide salvage pathway